One subsystem of AGORA2 Salmonella enterica subsp enterica serovar Enteritidis str 2010K 2599, a genome-scale metabolic model of Salmonella enterica subsp enterica serovar Enteritidis str 2010K 2599, version 2.01: 3 reactions and 1 gene.

- H2O + 1D-myo-inositol 1-phosphate(2-) → myo-inositol + phosphate in the cytosol. Myo-Inositol 1-Phosphatase (EC 3.1.3.25), encoded by YS1_RS0120595.
- H2O + 1D-myo-inositol 3-phosphate(2-) → myo-inositol + phosphate in the cytosol. Myo-Inositol 3-Phosphatase (EC 3.1.3.25), encoded by YS1_RS0120595.
- H2O + 1D-myo-inositol 4-phosphate(2-) → myo-inositol + phosphate in the cytosol. Myo-Inositol 4-Phosphatase (EC 3.1.3.25), encoded by YS1_RS0120595.

Subsystem: Inositol phosphate metabolism